Heme synthesis in Peptoniphilus coxii DNF00729
Subsystem of AGORA2 Peptoniphilus coxii DNF00729, a genome-scale metabolic model of Peptoniphilus coxii DNF00729, version 2.01. It holds 4 reactions and 4 genes.
Reactions are grouped by the subsystem they have in other AGORA2 strains.

reaction | equation | compartment | EC | gene rule | PMID
Coproporphyrinogen Oxidase (O2 Required) | Coproporphyrinogen III + 2 H+ + O2 → 2 CO2 + 2 H2O + Protoporphyrinogen IX | cytoplasm | 1.3.3.3 | HMPREF1863_RS03335 | -
Porphobilinogen Synthase | 2 5-Amino-4-oxopentanoate → 2 H2O + H+ + Porphobilinogen | cytoplasm | 4.2.1.24 | HMPREF1863_RS04810 | -
Hydroxymethylbilane Synthase | H2O + 4 Porphobilinogen → Hydroxymethylbilane + 4 Ammonium | cytoplasm | 2.5.1.61, 4.3.1.8 | HMPREF1863_RS04800 | -
Uroporphyrinogen-Iii Synthase | Hydroxymethylbilane → H2O + Uroporphyrinogen III | cytoplasm | 4.2.1.75 | HMPREF1863_RS04805 | -

Genes: HMPREF1863_RS03335, HMPREF1863_RS04800, HMPREF1863_RS04810, HMPREF1863_RS04805